One subsystem of Path2Models BMID000000141524, a genome-scale metabolic model of Thiomonas intermedia (strain K12): 8 reactions and 15 genes.
The model assigns no subsystems; reactions are grouped by the KEGG pathway of their KEGG reaction, so a group may be only a fragment of its pathway. Arrows are two-way because the pipeline did not curate directions.

1. ATP:D-glucose 6-phosphotransferase, EC 2.7.1.1, 2.7.1.2
   H(+) + beta-D-glucose 6-phosphate(2-) + ADP ⇌ ATP + D-glucopyranose  (intracellular)
   Genes: Tint_0007
   KEGG R00299

2. dTDP-6-deoxy-L-talose:NADP+ 4-oxidoreductase, EC 1.1.1.133, 1.1.1.134
   H(+) + dTDP-4-dehydro-6-deoxy-L-mannose(2-) + NADPH ⇌ NADP(+) + dTDP-6-deoxy-beta-L-mannose  (intracellular)
   Genes: Tint_2567 or MetaCyc_GH6C_2606_MONOMER
   KEGG R02776, R02777

3. dTDP-4-dehydro-6-deoxy-D-glucose 3,5-epimerase, EC 5.1.3.13
   dTDP-4-dehydro-6-deoxy-L-mannose(2-) ⇌ dTDP-4-dehydro-6-deoxy-alpha-D-glucose  (intracellular)
   Genes: Tint_2565 or MetaCyc_GH6C_2604_MONOMER
   KEGG R06514

4. dTDPglucose 4,6-hydro-lyase, EC 4.2.1.46
   H2O + dTDP-4-dehydro-6-deoxy-alpha-D-glucose ⇌ dTDP-alpha-D-glucose  (intracellular)
   Genes: Tint_2568 or MetaCyc_GH6C_2607_MONOMER
   KEGG R06513

5. dTTP:alpha-D-glucose-1-phosphate thymidylyltransferase, EC 2.7.7.24, 2.7.7.33
   H(+) + diphosphate(3-) + dTDP-alpha-D-glucose ⇌ H(+) + dTTP(3-) + alpha-D-glucose 1-phosphate(2-)  (intracellular)
   Genes: Tint_2566 or MetaCyc_GH6C_2605_MONOMER
   KEGG R02328

6. alpha-D-Glucose 1-phosphate 1,6-phosphomutase, EC 5.4.2.2, 5.4.2.5
   beta-D-glucose 6-phosphate(2-) ⇌ alpha-D-glucose 1-phosphate(2-)  (intracellular)
   Genes: Tint_0945 or Tint_1095
   KEGG R08639

7. 1D-myo-inositol-3-phosphate lyase (isomerizing), EC 5.5.1.4
   beta-D-glucose 6-phosphate(2-) ⇌ 1D-myo-inositol 3-phosphate(2-)  (intracellular)
   KEGG R07324

8. 1D-myo-Inositol 3-phosphate phosphohydrolase, EC 3.1.3.25
   H2O + 1D-myo-inositol 3-phosphate(2-) ⇌ myo-inositol + phosphate  (intracellular)
   Genes: Tint_0960 or Tint_0992 or MetaCyc_GH6C_969_MONOMER or MetaCyc_GH6C_1001_MONOMER
   KEGG R01187

Subsystem: Streptomycin biosynthesis